Valine, leucine and isoleucine biosynthesis in Parabacteroides goldsteinii
Subsystem of Parabacteroides_goldsteinii_strain_BFG_241 (FreilichLab/Supplementary_methanogenesis), a genome-scale metabolic model of Parabacteroides goldsteinii. It holds 7 reactions and 6 genes.
The model file names no subsystems; reactions are grouped by the subsystem or pathway that their identifiers have in BiGG, VMH, KEGG or MetaCyc, so a group may be only a fragment of its pathway.

1. acetyl CoA 3 methyl 2 oxobutanoate C acetyltransferase thioester hydrolysing carboxymethyl forming, EC 2.3.3.13, 4.1.3.12
   Acetyl-CoA + H2O + 3-Methyl-2-oxobutanoate => H+ + 2-Isopropylmalate + CoA  (cytosol_0)
   Genes: fig_6666666_927559_peg_3264

2. 2-Isopropylmalate hydro-lyase, EC 4.2.1.33
   2-Isopropylmalate <=> 2-Isopropylmaleate + H2O  (cytosol_0)
   Genes: fig_6666666_927559_peg_3262 or fig_6666666_927559_peg_3263

3. 3-Isopropylmalate hydro-lyase, EC 4.2.1.33
   3-Isopropylmalate <=> 2-Isopropylmaleate + H2O  (cytosol_0)
   Genes: fig_6666666_927559_peg_3262 or fig_6666666_927559_peg_3263

4. 2R 3S 3 methylmalate NAD plus oxidoreductase, EC 1.1.1.85
   CO2 + NADH + 2-Oxobutyrate <=> D-erythro-3-Methylmalate + NAD  (cytosol_0)
   Genes: fig_6666666_927559_peg_3259

5. 3-Isopropylmalate:NAD+ oxidoreductase, EC 1.1.1.85
   3-Isopropylmalate + NAD <=> H+ + NADH + 2-isopropyl-3-oxosuccinate  (cytosol_0)
   Genes: fig_6666666_927559_peg_3259

6. 2-Oxo-4-methyl-3-carboxypentanoate decarboxylation
   H+ + 2-isopropyl-3-oxosuccinate => 4MOP + CO2  (cytosol_0)
   Genes: fig_6666666_927559_peg_3259

7. 2 3 Dihydroxy 3 methylpentanoate hydro lyase, EC 4.2.1.9
   2,3-Dihydroxy-3-methylvalerate => 3MOP + H2O  (cytosol_0)
   Genes: fig_6666666_927559_peg_3277 or fig_6666666_927559_peg_997